Phenylalanine metabolism in Acinetobacter baumannii AB 2008 15 45
Subsystem of AGORA2 Acinetobacter baumannii AB 2008 15 45, a genome-scale metabolic model of Acinetobacter baumannii AB 2008 15 45, version 2.01. It holds 18 reactions and 25 genes.

- D-Erythrose 4-phosphate + H2O + Phosphoenolpyruvate → 2-Dehydro-3-deoxy-D-arabino-heptonate 7-phosphate + phosphate in the cytosol. 3-deoxy-D-arabino-heptulosonate 7-phosphate synthetase (EC 4.1.2.15), encoded by (B752_RS0111000 or B752_RS0105515) and unknown genes.
- 2-Dehydro-3-deoxy-D-arabino-heptonate 7-phosphate → 3-Dehydroquinate + phosphate in the cytosol. 3-dehydroquinate synthase (EC 4.2.3.4), encoded by B752_RS0117065.
- 3-Dehydroquinate → 3-Dehydroshikimate + H2O in the cytosol. 3-dehydroquinate dehydratase, irreversible (EC 4.2.1.10), encoded by B752_RS0102760 or B752_RS0118210.
- 3-Dehydroshikimate → Protocatechuate + H2O in the cytosol. 3-Dehydroshikimate hydro-lyase (EC 4.2.1.118), encoded by B752_RS0102755.
- 3-Dehydroshikimate + H+ + NADPH ⇌ NADP+ + Shikimate in the cytosol. shikimate dehydrogenase (EC 1.1.1.25), encoded by B752_RS0117455.
- ATP + Shikimate → ADP + H+ + Shikimate 5-phosphate in the cytosol. shikimate kinase (EC 2.7.1.71), encoded by 1221256.3.3289_1.peg.
- Phosphoenolpyruvate + Shikimate 5-phosphate ⇌ 5-O-(1-Carboxyvinyl)-3-phosphoshikimate + phosphate in the cytosol. 3-phosphoshikimate 1-carboxyvinyltransferase (EC 2.5.1.19), encoded by 1221256.3.2624_23_6.peg.
- 5-O-(1-Carboxyvinyl)-3-phosphoshikimate → chorismate + phosphate in the cytosol. chorismate synthase (EC 4.2.3.5), encoded by 1221256.3.2071_9.peg.
- chorismate → Prephenate in the cytosol. chorismate mutase (EC 5.4.99.5), encoded by 1221256.3.2625_10_13.peg.
- L-Arogenate + Oxaloacetate ⇌ L-aspartate + Prephenate in the cytosol. L-arogenate:2-oxoglutarate aminotransferase (EC 2.6.1.57), encoded by 1221256.3.1445_16.peg or 1221256.3.156_20.peg or 1221256.3.2566_21.peg or 1221256.3.2644_21.peg or 1221256.3.2961_21.peg or 1221256.3.2976_21.peg or 1221256.3.3805_21.peg or 1221256.3.634_21.peg or 1221256.3.702_21.peg.
- H+ + Prephenate → CO2 + H2O + keto-phenylpyruvate in the cytosol. prephenate dehydratase (EC 4.2.1.51), encoded by 1221256.3.2625_10_13.peg.
- 2-Oxoglutarate + L-phenylalanine ⇌ L-glutamate + keto-phenylpyruvate in the cytosol. Phenylalanine Transaminase (EC 2.6.1.1, 2.6.1.42, 2.6.1.5, 2.6.1.57, 2.6.1.58, 2.6.1.9), encoded by 1221256.3.1445_16.peg or 1221256.3.156_20.peg or 1221256.3.2566_21.peg or 1221256.3.2644_21.peg or 1221256.3.2961_21.peg or 1221256.3.2976_21.peg or 1221256.3.3805_21.peg or 1221256.3.634_21.peg or 1221256.3.702_21.peg.
- O2 + keto-phenylpyruvate → 2-Hydroxyphenylacetate + CO2 in the cytosol. Phenylpyruvate:Oxygen Oxidoreductase (Hydroxylating, Decarboxylating) (EC 1.13.11.27), encoded by B752_RS0103620.
- Pyrroloquinoline-quinone + Quinate → 3-Dehydroquinate + Reduced pyrroloquinoline-quinone in the cytosol. Quinate:pyrroloquinoline-quinone 5-oxidoreductase (EC 1.1.99.25), encoded by B752_RS0102745 or B752_RS0102900.
- H2O + NAD+ + phenylacetaldehyde → 2 H+ + NADH + phenylacetate in the cytosol. Phenylacetaldehyde:NAD+ Oxidoreductase Phenylalanine Metabolism Styrene Degradation (EC 1.2.1.5), encoded by B752_RS0102610.
- ATP + CoA + phenylacetate → AMP + phenylacetyl-CoA(4-) + Diphosphate in the cytosol. Phenylacetate Coenzyme A Ligase (EC 6.2.1.30), encoded by B752_RS0115825.
- H2O + O2 + phenylacetyl-CoA(4-) → cis-dihydrodiol derivative of phenylacetyl-CoA in the cytosol. predicted multicomponent oxygenase/reductase subunit for phenylacetic acid degradation (EC 1.14.13.149), no gene assigned.
- CoA + cis-dihydrodiol derivative of phenylacetyl-CoA + H2O → Acetyl-CoA + 3-hydroxyadipyl-CoA in the cytosol. Beta-ketoadipyl-CoA thiolase (EC 2.3.1.16), no gene assigned.

Genes: 1221256.3.2625_10_13.peg, 1221256.3.2071_9.peg, B752_RS0111000, B752_RS0105515, B752_RS0117065, B752_RS0102760, B752_RS0118210, B752_RS0102755, 1221256.3.1445_16.peg, 1221256.3.156_20.peg, 1221256.3.2566_21.peg, 1221256.3.2644_21.peg, 1221256.3.2961_21.peg, 1221256.3.2976_21.peg, 1221256.3.3805_21.peg, 1221256.3.634_21.peg, 1221256.3.702_21.peg, B752_RS0115825, B752_RS0103620, 1221256.3.2624_23_6.peg, B752_RS0102745, B752_RS0102900, B752_RS0117455, 1221256.3.3289_1.peg, B752_RS0102610